One subsystem of Nostoc-punctiforme (paromita98/RECONSTRUCTION-OF-GENOME-SCALE-METABOLIC-MODEL), a genome-scale metabolic model of Nostoc punctiforme: 5 reactions and 3 genes.

reaction | equation | compartment | EC | gene rule | PMID
geranylgeranyl reductase | 3 H+ + 3 NADPH + Geranylgeranyl diphosphate => 3 NADP + Phytyl diphosphate | cytosol | 1.3.1.83 | NC_010628_1_4687811_4688986 | -
chlorophyllide-a:phytyl-diphosphate phytyltransferase | H+ + Phytyl diphosphate + Chlorophyllide <=> PPi + Chlorophyll a | cytosol | 2.5.1.62 | NC_010628_1_5630420_5629482 | -
chlorophyllide-b:phytyl-diphosphate phytyltransferase | Phytyl diphosphate + Chlorophyllide b <=> PPi + H+ + Chlorophyll b | cytosol | 2.5.1.62 | NC_010628_1_5630420_5629482 | -
chlorophyllide-a:NADP+ oxidoreductase | H+ + NADPH + Divinyl chlorophyllide a => NADP + Chlorophyllide | cytosol | 1.3.1.75 | NC_010628_1_1003609_1004481 | -
chlorophyllide-a:NADP+ oxidoreductase | H+ + NADPH + Divinylprotochlorophyllide => NADP + Protochlorophyllide | cytosol | 1.3.1.75 | NC_010628_1_1003609_1004481 | -

Genes: NC_010628_1_4687811_4688986, NC_010628_1_1003609_1004481, NC_010628_1_5630420_5629482

Subsystem: chlorophyll a biosynthesis II